Pathway: Biosynthesis of nucleotide sugars - Wolbachia endosymbiont of Zygogramma bicolorata
KEGG pathway wenz01250
Organism: Wolbachia endosymbiont of Zygogramma bicolorata (Prokaryotes > Bacteria > Alphaproteobacteria > Wolbachia)
Projected from a reference pathway through KEGG orthologs, so not all of it need apply to this organism.
Only part of this genome's gene assignments is listed here.
Class: Pathway map

## UDP-MurNAc biosynthesis, Fru-6P => UDP-MurNAc (module M00995, partly present)
(1) D-Fructose 6-phosphate => D-Glucosamine 6-phosphate. L-Glutamine + D-Fructose 6-phosphate <=> L-Glutamate + D-Glucosamine 6-phosphate (R00768, EC 2.6.1.16). Catalysed by glutamine---fructose-6-phosphate transaminase (isomerizing): glmS (WKH12_00690).
(2) D-Glucosamine 6-phosphate => alpha-D-Glucosamine 1-phosphate. Reaction R02060.
(3) alpha-D-Glucosamine 1-phosphate => N-Acetyl-alpha-D-glucosamine 1-phosphate. Acetyl-CoA + alpha-D-Glucosamine 1-phosphate <=> CoA + N-Acetyl-alpha-D-glucosamine 1-phosphate (R05332, EC 2.3.1.157). Catalysed by bifunctional UDP-N-acetylglucosamine pyrophosphorylase / glucosamine-1-phosphate N-acetyltransferase: glmU (WKH12_01645).
(4) N-Acetyl-alpha-D-glucosamine 1-phosphate => UDP-N-acetyl-alpha-D-glucosamine. UTP + N-Acetyl-alpha-D-glucosamine 1-phosphate <=> Diphosphate + UDP-N-acetyl-alpha-D-glucosamine (R00416, EC 2.7.7.23). Catalysed by bifunctional UDP-N-acetylglucosamine pyrophosphorylase / glucosamine-1-phosphate N-acetyltransferase: glmU.
(5) UDP-N-acetyl-alpha-D-glucosamine => UDP-N-acetyl-3-(1-carboxyvinyl)-D-glucosamine. Phosphoenolpyruvate + UDP-N-acetyl-alpha-D-glucosamine <=> UDP-N-acetyl-3-(1-carboxyvinyl)-D-glucosamine + Orthophosphate (R00660, EC 2.5.1.7). Catalysed by UDP-N-acetylglucosamine 1-carboxyvinyltransferase: murA (WKH12_03145).
(6) UDP-N-acetyl-3-(1-carboxyvinyl)-D-glucosamine => UDP-N-acetylmuramate. Reaction R03191 or R03192.
